Lipoic acid metabolism in Halobacterium salinarum (strain ATCC 29341 / DSM 671 / R1)
Subsystem of Path2Models BMID000000141972, a genome-scale metabolic model of Halobacterium salinarum (strain ATCC 29341 / DSM 671 / R1). It holds 4 reactions and 5 genes.
The model assigns no subsystems; reactions are grouped by the KEGG pathway of their KEGG reaction, so a group may be only a fragment of its pathway. Arrows are two-way because the pipeline did not curate directions.

reaction | equation | compartment | EC | gene rule | PMID
octanoyl-[acp]:sulfur sulfurtransferase | 2 5'-deoxyadenosine + 2 L-methionine zwitterion + Lipoyl-[acp] ⇌ 2 S-adenosyl-L-methionine + 2 a sulfur acceptor + octanoyl-[acyl-carrier protein] | intracellular | 2.8.1.8 | lipA | -
protein N6-(octanoyl)lysine:sulfur sulfurtransferase | 2 5'-deoxyadenosine + 2 L-methionine zwitterion + a [lipoyl-carrier protein] N6-lipoyl-L-lysine ⇌ 2 S-adenosyl-L-methionine + Protein N6-(octanoyl)lysine + 2 a sulfur acceptor | intracellular | 2.8.1.8 | lipA | -
R07771 | AMP + a [lipoyl-carrier protein] N6-lipoyl-L-lysine ⇌ lipoyl-AMP(1-) + apoprotein | intracellular | 2.7.7.63 | OE_RS00770 or OE_RS12480 | -
ATP:lipoate adenylyltransferase | H(+) + lipoate + ATP ⇌ diphosphate(3-) + lipoyl-AMP(1-) | intracellular | 2.7.7.63 | OE_RS00770 or OE_RS12480 or MetaCyc_GJVF_2281_MONOMER or MetaCyc_GJVF_181_MONOMER | -